Tryptophan metabolism - Alicyclobacillus acidocaldarius subsp. acidocaldarius Tc-4-1
KEGG pathway aad00380
Organism: Alicyclobacillus acidocaldarius subsp. acidocaldarius Tc-4-1 (Prokaryotes > Bacteria > Bacilli > Alicyclobacillus)
The steps and any description are KEGG's general ones. This genome's genes are matched to them by orthology.
Class: Metabolism > Amino acid metabolism

## Reactions
* L-Formylkynurenine => L-Kynurenine. L-Formylkynurenine + H2O <=> Formate + L-Kynurenine (R01959, EC 3.5.1.9). Catalysed by arylformamidase: TC41_2842.
* 2-Amino-3-carboxymuconate semialdehyde => 2-Aminomuconate semialdehyde. 2-Amino-3-carboxymuconate semialdehyde <=> 2-Aminomuconate semialdehyde + CO2 (R04323, EC 4.1.1.45). Catalysed by aminocarboxymuconate-semialdehyde decarboxylase: TC41_1512.
* 2-Aminomuconate semialdehyde => 2-Aminomuconate. 2-Aminomuconate semialdehyde + NAD+ + H2O <=> 2-Aminomuconate + H+ + NADH (R03889, EC 1.2.1.32). Catalysed by aminomuconate-semialdehyde/2-hydroxymuconate-6-semialdehyde dehydrogenase: hpaE (TC41_1518).
* Indole-3-acetaldehyde => Indole-3-acetate. Indole-3-acetaldehyde + NAD+ + H2O <=> Indole-3-acetate + NADH + H+ (R02678, EC 1.2.1.3). Catalysed by aldehyde dehydrogenase (NAD+): betB (TC41_0193), TC41_0723, TC41_1093, TC41_2804.
* (Indol-3-yl)acetamide => Indole-3-acetate. (Indol-3-yl)acetamide + H2O <=> Indole-3-acetate + Ammonia (R03096, EC 3.5.1.4). Catalysed by amidase: TC41_0903, TC41_2589, TC41_2590, amiE (TC41_0297), TC41_0753.
* Formylanthranilate => Anthranilate. Formylanthranilate + H2O <=> Formate + Anthranilate (R00988, EC 3.5.1.9). Catalysed by arylformamidase: TC41_2842.
* 2-Oxoadipate => Glutaryl-CoA. 2-Oxoadipate + CoA + NAD+ <=> Glutaryl-CoA + CO2 + NADH + H+ (R01933, EC 1.2.1.-). Catalysed by dihydrolipoyl dehydrogenase: lpd (TC41_0585); 2-oxoglutarate dehydrogenase E2 component (dihydrolipoamide succinyltransferase): sucB (TC41_2265).
* Crotonoyl-CoA => (S)-3-Hydroxybutanoyl-CoA. (S)-3-Hydroxybutanoyl-CoA <=> Crotonoyl-CoA + H2O (R03026, EC 4.2.1.17). Catalysed by enoyl-CoA hydratase: paaG (TC41_0827).
* (S)-3-Hydroxybutanoyl-CoA => Acetoacetyl-CoA. (S)-3-Hydroxybutanoyl-CoA + NAD+ <=> Acetoacetyl-CoA + NADH + H+ (R01975, EC 1.1.1.35). Catalysed by 3-hydroxyacyl-CoA dehydrogenase: TC41_1172.
* Acetoacetyl-CoA => Acetyl-CoA. 2 Acetyl-CoA <=> CoA + Acetoacetyl-CoA (R00238, EC 2.3.1.9). Catalysed by acetyl-CoA C-acetyltransferase: atoB (TC41_2178).
* 5-Hydroxy-N-formylkynurenine => 5-Hydroxykynurenine. 5-Hydroxy-N-formylkynurenine + H2O <=> 5-Hydroxykynurenine + Formate (R04911, EC 3.5.1.9). Catalysed by arylformamidase: TC41_2842.
* 5-Hydroxyindoleacetaldehyde => 5-Hydroxyindoleacetate. 5-Hydroxyindoleacetaldehyde + NAD+ + H2O <=> 5-Hydroxyindoleacetate + H+ + NADH (R04903, EC 1.2.1.3). Catalysed by aldehyde dehydrogenase (NAD+): betB, TC41_0723, TC41_1093, TC41_2804.
